target_model_Cluster24_t1pks (kaist-sbml/gem): Butanoate Metabolism
Organism: an organism or community that the file does not name
3 reactions and 9 genes.

- (R)-3-Hydroxybutanoate + NAD+ <-> NADH + H+ + Acetoacetate in the cytoplasm. (R)-3-Hydroxybutanoate:NAD+ oxidoreductase (EC 1.1.1.30), encoded by XNR_RS00260 or XNR_RS04475.
- ATP + CoA + Acetoacetate -> Diphosphate + AMP + Acetoacetyl-CoA in the cytoplasm. Acetoacetyl-CoA:acetate CoA-transferase, encoded by XNR_RS22765 or XNR_RS13480 or XNR_RS27015.
- Isobutyryl-CoA -> Butanoyl-CoA in the cytoplasm. isobutyryl-CoA mutase (irreversible), encoded by (XNR_RS02250 and XNR_RS19115 and XNR_RS23100 and XNR_RS02250 and XNR_RS07025) or XNR_RS19115.